biotin biosynthesis I in Streptococcus thermophilus
Subsystem of . (ModelSEED/MicrobiomeNotebooks), a genome-scale metabolic model of Streptococcus thermophilus. It holds 6 reactions and 4 genes.
The model file names no subsystems; reactions are grouped by the subsystem or pathway that their identifiers have in BiGG, VMH, KEGG or MetaCyc, so a group may be only a fragment of its pathway.

reaction | equation | compartment | EC | gene rule | PMID
rxn47768_c0: 3-oxo-glutaryl-[acp] methyl ester synthase | Malonyl-acyl-carrierprotein- + Malonyl-acp-methyl-ester ⇌ CO2 + ACP + 3-Ketoglutaryl-ACP-methyl-ester | cytosol | - | KJODLM_02515 | -
rxn21857_c0: 3-oxo-glutaryl-[acp] methyl ester reductase | NADPH + H+ + 3-Ketoglutaryl-ACP-methyl-ester ⇌ NADP + 3-Hydroxyglutaryl-ACP-methyl-ester | cytosol | 1.1.1.100 | KJODLM_02510 | -
rxn21858_c0: RXN-11477 | 3-Hydroxyglutaryl-ACP-methyl-ester → H2O + Enoylglutaryl-ACP-methyl-esters | cytosol | 4.2.1.59 | KJODLM_02525 | -
rxn21861_c0: 3-oxo-pimeloyl-[acp] methyl ester reductase | NADPH + H+ + 3-Ketopimeloyl-ACP-methyl-esters ⇌ NADP + 3-hydroxypimeloyl-ACP-methyl-esters | cytosol | 1.1.1.100 | KJODLM_02510 or KJODLM_02510 | -
rxn21862_c0: RXN-11481 | 3-hydroxypimeloyl-ACP-methyl-esters → H2O + Enoylpimeloyl-ACP-methyl-esters | cytosol | 4.2.1.59 | KJODLM_02525 | -
rxn21863_c0: RXN-11482 | NADPH + H+ + Enoylpimeloyl-ACP-methyl-esters ⇌ NADP + O-[S-(6-methoxycarbonylhexanoyl)pantetheine-4'-phosphoryl]-L-serine(1-) residue | cytosol | 1.3.1.10 | KJODLM_02500 | -

Genes: KJODLM_02510, KJODLM_02515, KJODLM_02525, KJODLM_02500